Nitrogen cycle - Pantoea ananatis PA13
KEGG pathway paq01310
Organism: Pantoea ananatis PA13 (Prokaryotes > Bacteria > Enterobacteria > Pantoea)
Derived from the reference map by orthology, which does not show that the pathway is active here.
Class: Pathway map

[Assimilatory nitrate reduction, nitrate => ammonia (module M00531, complete in this genome)]
Step 1: Nitrate => Nitrite. Nitrite + Acceptor + H2O <=> Nitrate + Reduced acceptor (R00798, EC 1.7.99.-). Catalysed by assimilatory nitrate reductase catalytic subunit: PAGR_g2444.
Step 2: Nitrite => Ammonia. Ammonia + 3 NAD+ + 2 H2O <=> Nitrite + 3 NADH + 3 H+ (R00787, EC 1.7.1.4). Catalysed by nitrite reductase [NAD(P)H]: PAGR_g2445. Alternatively: Ammonia + 3 NADP+ + 2 H2O <=> Nitrite + 3 NADPH + 3 H+ (R00789, EC 1.7.1.4). Catalysed by nitrite reductase [NAD(P)H]: PAGR_g2445.

[Modules complete in this genome]
* Assimilatory nitrate reduction, nitrate => ammonia (M00531)
